(31.3) Purine Nucleotide Biosynthesis: guanosine ribonucleotides de novo biosynthesis in an organism or community that the file does not name
Subsystem of Model Exported from COBRA Toolbox (Porthmeus/MeMoMe), a genome-scale metabolic model of an organism or community that the file does not name. It holds 3 reactions.

reaction | equation | compartment | EC | gene rule | PMID
rxn00834: IMP:NAD+ oxidoreductase | NAD + H2O + IMP <=> H+ + NADH + XMP | cytosol | 1.1.1.205 | - | -
rxn00917: Xanthosine-5'-phosphate:L-glutamine amido-ligase (AMP-forming) | ATP + H2O + L-Glutamine + XMP => PPi + 2 H+ + L-Glutamate + AMP + GMP | cytosol | 6.3.5.2 | - | -
rxn00239: ATP:(d)GMP phosphotransferase | ATP + GMP => ADP + GDP | cytosol | 2.7.4.8 | - | -